KBase model GCF_000025305.1: Valine, leucine and isoleucine degradation
Organism: Acidaminococcus fermentans DSM 20731
6 reactions and 5 genes.
The model file names no subsystems; reactions are grouped by the subsystem or pathway that their identifiers have in BiGG, VMH, KEGG or MetaCyc, so a group may be only a fragment of its pathway.

- 2-Oxoglutarate + L-Isoleucine ⇌ L-Glutamate + 3MOP in the cytosol. L-Isoleucine:2-oxoglutarate aminotransferase (EC 2.6.1.42), encoded by ACFER_RS07045. KEGG R02199.
- 2-Oxoglutarate + L-Valine ⇌ L-Glutamate + 3-Methyl-2-oxobutanoate in the cytosol. L-Valine:2-oxoglutarate aminotransferase (EC 2.6.1.42, 2.6.1.6), encoded by ACFER_RS07045. KEGG R01214.
- 2-Oxoglutarate + L-Leucine ⇌ L-Glutamate + 4MOP in the cytosol. L-Leucine:2-oxoglutarate aminotransferase (EC 2.6.1.42, 2.6.1.6, 2.6.1.67), encoded by ACFER_RS07045. KEGG R01090.
- H2O + Methacrylyl-CoA ⇌ (S)-3-Hydroxyisobutyryl-CoA in the cytosol. (S)-3-Hydroxyisobutyryl-CoA hydro-lyase (EC 4.2.1.17), encoded by ACFER_RS07510 and ACFER_RS02900. KEGG R04224.
- 2-methyl-3-hydroxy-butyryl-CoA ⇌ H2O + Tiglyl-CoA in the cytosol. (2S,3S)-3-Hydroxy-2-methylbutanoyl-CoA hydro-liase (EC 4.2.1.17), encoded by ACFER_RS02900 and ACFER_RS07510. KEGG R04204.
- Acetyl-CoA + Propionyl-CoA ⇌ CoA + 2-Methylacetoacetyl-CoA in the cytosol. acetyl-CoA:propanoyl-CoA 2-C-acetyltransferase (EC 2.3.1.16, 2.3.1.9), encoded by ACFER_RS07525 and ACFER_RS01975. KEGG R00927.